Ubiquinone and other terpenoid-quinone biosynthesis in Lacticaseibacillus rhamnosus
Subsystem of Lactobacillus rhamnosus strain 944_LRHA (Tjmoutinho/Lactobacillus), a genome-scale metabolic model of Lacticaseibacillus rhamnosus. It holds 7 reactions and 6 genes.
The model file names no subsystems; reactions are grouped by the subsystem or pathway that their identifiers have in BiGG, VMH, KEGG or MetaCyc, so a group may be only a fragment of its pathway.

1. L-Tyrosine:2-oxoglutarate aminotransferase, EC 2.6.1.1, 2.6.1.5, 2.6.1.57
   2-Oxoglutarate + L-Tyrosine <=> L-Glutamate + p-hydroxyphenylpyruvate  (cytosol)
   Genes: (47715__SBML_DOTuSBML_DOT__peg_._801 or 47715__SBML_DOTuSBML_DOT__peg_._86) or (47715__SBML_DOTuSBML_DOT__peg_._110 or 47715__SBML_DOTuSBML_DOT__peg_._1293) or (47715__SBML_DOTuSBML_DOT__peg_._1472 or 47715__SBML_DOTuSBML_DOT__peg_._1484)

2. S-adenosyl-L-methionine:3-(all-trans-octaprenyl)benzene-1,2-diol 2-O-methyltransferase, EC 2.1.1.222
   S-Adenosyl-L-methionine + 2-Octaprenyl-6-hydroxyphenol => S-Adenosyl-homocysteine + H+ + 2-Octaprenyl-6-methoxyphenol  (cytosol)

3. all-trans-octaprenyl-diphosphate:4-hydroxybenzoate 3-octaprenyltransferase, EC 2.5.1.-, 2.5.1.39
   4-Hydroxybenzoate + Farnesylfarnesylgeraniol => PPi + H+ + 3-Octaprenyl-4-hydroxybenzoate  (cytosol)

4. 3-octaprenyl-4-hydroxybenzoate carboxy-lyase, EC 4.1.1.-
   H+ + 3-Octaprenyl-4-hydroxybenzoate => CO2 + 2-Octaprenylphenol  (cytosol)

5. rxn03397_c, EC 2.1.1.201
   S-Adenosyl-L-methionine + 2-Octaprenyl-6-methoxy-1,4-benzoquinone => S-Adenosyl-homocysteine + H+ + 2-Octaprenyl-3-methyl-6-methoxy-1,4-benzoquinone  (cytosol)

6. 2-Octaprenyl-3-methyl-6-methoxy-1,4-benzoquinone ,NADPH2:oxygen oxidoreductase, EC 1.14.13.-
   NADPH + O2 + H+ + 2-Octaprenyl-3-methyl-6-methoxy-1,4-benzoquinone => H2O + NADP + 2-Octaprenyl-3-methyl-5-hydroxy-6-methoxy-1,4-benzoquinone  (cytosol)

7. 3-demethylubiquinone-9 3-o-methyltransferase, EC 2.1.1.64
   S-Adenosyl-L-methionine + 2-Octaprenyl-3-methyl-5-hydroxy-6-methoxy-1,4-benzoquinone => S-Adenosyl-homocysteine + H+ + Ubiquinone-8  (cytosol)

Genes: 47715__SBML_DOTuSBML_DOT__peg_._801, 47715__SBML_DOTuSBML_DOT__peg_._86, 47715__SBML_DOTuSBML_DOT__peg_._110, 47715__SBML_DOTuSBML_DOT__peg_._1293, 47715__SBML_DOTuSBML_DOT__peg_._1472, 47715__SBML_DOTuSBML_DOT__peg_._1484